One subsystem of SRR9206082.asm1 (Gibbons-Lab/2021_microbiome_course_data), a genome-scale metabolic model of an organism or community that the file does not name: 47 reactions and 19 genes.
The model file names no subsystems; reactions are grouped by the subsystem or pathway that their identifiers have in BiGG, VMH, KEGG or MetaCyc, so a group may be only a fragment of its pathway.

reaction | equation | compartment | EC | gene rule | PMID
Adenylate kinase (Inorganic triphosphate) | AMP + Inorganic triphosphate ⇌ ADP + Diphosphate | cytosol | 2.7.4.3 | k141_1295_74 | -
Adenylate kinase (Inorganic triphosphate) | AMP + Inorganic triphosphate ⇌ ADP + Diphosphate | cytosol | - | k141_1295_74 | -
NCAIR synthetase and NCAIR mutase | 5-amino-1-(5-phospho-D-ribosyl)imidazole + ATP + Bicarbonate → 5-amino-1-(5-phospho-D-ribosyl)imidazole-4-carboxylate + ADP + H+ + Phosphate | cytosol | - | k141_378_73 | -
Aspartate carbamoyltransferase | L-Aspartate + Carbamoyl phosphate → N-Carbamoyl-L-aspartate + H+ + Phosphate | cytosol | - | k141_997_66 | -
ATP pyridoxal 5'-phosphotransferase | ATP + Pyridoxamine → ADP + Pyridoxamine 5'-phosphate + H+ | cytosol | - | k141_404_440 | -
DTTP cytidine 5'-phosphotransferase | Cytidine + DTTP ⇌ CMP + DTDP + H+ | cytosol | - | k141_932_80 | -
CMP deaminase | CMP + H2O + H+ → Ammonium + UMP | cytosol | 3.5.4.12 | k141_338_77 or k141_533_38 | -
CTP synthase  NH3 | ATP + Ammonium + UTP → ADP + CTP + 2 H+ + Phosphate | cytosol | 6.3.4.2 | k141_839_66 | -
Cytidine kinase (ATP) | ATP + Cytidine → ADP + CMP + H+ | cytosol | - | k141_932_80 | -
Cytidine kinase (GTP) | Cytidine + GTP → CMP + GDP + H+ | cytosol | - | k141_932_80 | -
Cytidylate kinase (dCMP,dGTP) | Cytidine + DGTP ⇌ CMP + DGDP + H+ | cytosol | - | k141_932_80 | -
DATP cytidine 5'-phosphotransferase | Cytidine + DATP → CMP + DADP + H+ | cytosol | - | k141_932_80 | -
DATP uridine 5'-phosphotransferase | DATP + Uridine → DADP + UMP + H+ | cytosol | - | k141_932_80 | -
DCTP cytidine 5'-phosphotransferase | Cytidine + DCTP → CMP + DCDP + H+ | cytosol | - | k141_932_80 | -
DGTP uridine 5'-phosphotransferase | DGTP + Uridine → DGDP + UMP + H+ | cytosol | - | k141_932_80 | -
Dihydoorotic acid dehydrogenase NAD | (S)-Dihydroorotate + NAD+ → H+ + NADH + Orotate | cytosol | - | k141_404_28 or (k141_404_124 and k141_404_125) | -
Deoxyribokinase | ATP + Deoxyribose → 2-Deoxy-D-ribose 5-phosphate + ADP + H+ | cytosol | - | k141_910_44 | -
DTTP uridine 5'-phosphotransferase | DTTP + Uridine → DTDP + UMP + H+ | cytosol | - | k141_932_80 | -
DUTP cytidine 5'-phosphotransferase | Cytidine + DUTP → CMP + DUDP + H+ | cytosol | - | k141_932_80 | -
DUTP uridine 5'-phosphotransferase | DUTP + Uridine → DUDP + UMP + H+ | cytosol | - | k141_932_80 | -
Glutamyl-tRNA synthetase | ATP + L-Glutamate + TRNA (Glu) → AMP + L-Glutamyl-tRNA(Glu) + Diphosphate | cytosol | - | k141_1211_57 | -
5-Methylcytosine aminohydrolase | 5-Methylcytosine + H2O + H+ → Ammonium + Thymine | cytosol | 3.5.4.1 | k141_377_76 | -
Nucleoside triphosphate pyrophosphorylase (ditp) | DITP(4-) + H2O → DIMP C10H12N4O7P + Diphosphate + H+ | cytosol | - | k141_492_50 | -
Nucleoside triphosphate pyrophosphorylase (xtp) | H2O + XTP → Diphosphate + Xanthosine 5'-phosphate + H+ | cytosol | - | k141_492_50 | -
Nucleoside triphosphate pyrophosphorylase (dgtp) | DGTP + H2O → DGMP + Diphosphate + H+ | cytosol | - | k141_492_50 | -
Nucleoside triphosphate pyrophosphorylase (gtp) | GTP + H2O → GMP + Diphosphate + H+ | cytosol | - | k141_492_50 | -
Nucleoside triphosphate pyrophosphorylase (utp) | H2O + UTP → Diphosphate + UMP + H+ | cytosol | - | k141_492_50 | -
Nucleoside triphosphate pyrophosphorylase (itp) | H2O + ITP → IMP + Diphosphate + H+ | cytosol | - | k141_492_50 | -
Purine-nucleoside phosphorylase (Adenosine) | Adenosine + Phosphate ⇌ Adenine + Alpha-D-Ribose 1-phosphate | cytosol | - | k141_1095_24 | -
Purine-nucleoside phosphorylase (Deoxyadenosine) | Deoxyadenosine + Phosphate ⇌ 2-Deoxy-D-ribose 1-phosphate + Adenine | cytosol | - | k141_1095_24 | -
Deoxyuridine phosphorylase | Deoxyuridine + Phosphate ⇌ 2-Deoxy-D-ribose 1-phosphate + Uracil | cytosol | - | k141_1095_24 | -
Purine-nucleoside phosphorylase (Deoxyguanosine) | Deoxyguanosine + Phosphate ⇌ 2-Deoxy-D-ribose 1-phosphate + Guanine | cytosol | - | k141_1095_24 | -
Purine-nucleoside phosphorylase (Deoxyinosine) | Deoxyinosine + Phosphate ⇌ 2-Deoxy-D-ribose 1-phosphate + Hypoxanthine | cytosol | - | k141_1095_24 | -
Purine-nucleoside phosphorylase (Inosine) | Inosine + Phosphate ⇌ Hypoxanthine + Alpha-D-Ribose 1-phosphate | cytosol | - | k141_1095_24 | -
Purine-nucleoside phosphorylase (Xanthosine) | Phosphate + Xanthosine ⇌ Alpha-D-Ribose 1-phosphate + Xanthine | cytosol | - | k141_1095_24 | -
Pyrimidine-nucleoside phosphorylase (cytosine) | Cytidine + Phosphate ⇌ Cytosine + Alpha-D-Ribose 1-phosphate | cytosol | - | - | -
Purine-nucleoside phosphorylase (Guanosine) | Guanosine + Phosphate → Guanine + Alpha-D-Ribose 1-phosphate | cytosol | - | k141_1095_24 | -
Thymidine kinase (ATP:thymidine) | ATP + Thymidine → ADP + DTMP + H+ | cytosol | - | k141_376_86 | -
UTP cytidine 5'-phosphotransferase | Cytidine + UTP → CMP + UDP + H+ | cytosol | - | k141_932_80 | -
DCTP uridine 5'-phosphotransferase | DCTP + Uridine → DCDP + UMP + H+ | cytosol | - | k141_932_80 | -
UTP uridine 5'-phosphotransferase | Uridine + UTP → UDP + UMP + H+ | cytosol | - | k141_932_80 | -
Uridine kinase (ATP:Uridine) | ATP + Uridine → ADP + UMP + H+ | cytosol | - | k141_932_80 | -
Uridine kinase (GTP:Uridine) | GTP + Uridine → GDP + UMP + H+ | cytosol | - | k141_932_80 | -
Uridine kinase (ITP:Uridine) | ITP + Uridine → IDP + UMP + H+ | cytosol | - | k141_932_80 | -
ITP cytidine 5'-phosphotransferase | Cytidine + ITP → CMP + IDP + H+ | cytosol | - | k141_203_39 | -
Deoxyuridine kinase (ATP:Deoxyuridine) | ATP + Deoxyuridine → ADP + DUMP + H+ | cytosol | - | k141_376_86 | -
5'-nucleotidase (dUMP) | DUMP + H2O → Deoxyuridine + Phosphate | cytosol | - | k141_376_86 or k141_909_13 | -

Subsystem: Nucleotide Metabolism